Reactions with no subsystem in an organism or community that the file does not name (part 4 of 6)
Subsystem of model_updatedBiggDatabase (BioSystemsUM/bit-analysis), a genome-scale metabolic model of an organism or community that the file does not name. It holds 892 reactions and 308 genes.

426. h c+malACP c+ocACP c→3odecACP c+ACP c+co2 c, EC 2.3.1.86
   ocACP c Octanoyl-ACP (n-C8:0ACP) + h c H+ + malACP c Malonyl-[acyl-carrier protein] -> co2 c CO2 CO2 + ACP c Acyl carrier protein + 3odecACP c 3-Oxodecanoyl-[acyl-carrier protein]  (cytosol)
   Genes: WP_004572837 or WP_011097914 or WP_011098136

427. 3odecACP c+h c+nadph c⇌3hdecACP c+nadp c, EC 1.1.1.100, 2.3.1.86, 2.3.1.85
   h c H+ + nadph c Nicotinamide adenine dinucleotide phosphate - reduced + 3odecACP c 3-Oxodecanoyl-[acyl-carrier protein] <-> nadp c Nicotinamide adenine dinucleotide phosphate + 3hdecACP c (R)-3-Hydroxydecanoyl-[acyl-carrier protein]  (cytosol)
   Genes: WP_004087583 or WP_012382419 or WP_004083473 or WP_004089628 or WP_004089106 or WP_004085289

428. 3hdecACP c→h2o c+tdec2eACP c, EC 2.3.1.86, 2.3.1.85, 4.2.1.59, 4.2.1.58, 4.2.1.60, 4.2.1.61
   3hdecACP c (R)-3-Hydroxydecanoyl-[acyl-carrier protein] -> tdec2eACP c Trans-Dec-2-enoyl-[acyl-carrier protein] + h2o c H2O H2O  (cytosol)
   Genes: WP_004089335

429. tdec2eACP c⇌cdec3eACP c
   tdec2eACP c Trans-Dec-2-enoyl-[acyl-carrier protein] <-> cdec3eACP c Cis-dec-3-enoyl-[acyl-carrier protein] (n-C10:1)  (cytosol)
   Genes: WP_004089335

430. cdec3eACP c+h c+malACP c→3ocddec5eACP c+ACP c+co2 c, EC 2.3.1.41
   h c H+ + malACP c Malonyl-[acyl-carrier protein] + cdec3eACP c Cis-dec-3-enoyl-[acyl-carrier protein] (n-C10:1) -> co2 c CO2 CO2 + ACP c Acyl carrier protein + 3ocddec5eACP c 3-oxo-cis-dodec-5-enoyl-[acyl-carrier protein]  (cytosol)
   Genes: WP_004572837 or WP_011097914 or WP_011098136

431. 3ocddec5eACP c+h c+nadph c→3hcddec5eACP c+nadp c, EC 1.1.1.100
   h c H+ + nadph c Nicotinamide adenine dinucleotide phosphate - reduced + 3ocddec5eACP c 3-oxo-cis-dodec-5-enoyl-[acyl-carrier protein] -> nadp c Nicotinamide adenine dinucleotide phosphate + 3hcddec5eACP c (R)-3-hydroxy-cis-dodec-5-enoyl-[acyl-carrier protein]  (cytosol)
   Genes: WP_004087583 or WP_012382419 or WP_004083473 or WP_004089628 or WP_004089106 or WP_004085289

432. 3hcddec5eACP c→h2o c+t3c5ddeceACP c, EC 4.2.1.61
   3hcddec5eACP c (R)-3-hydroxy-cis-dodec-5-enoyl-[acyl-carrier protein] -> t3c5ddeceACP c Trans-3-cis-5-dodecenoyl-[acyl-carrier protein] + h2o c H2O H2O  (cytosol)
   Genes: WP_004089335

433. h c+nadph c+t3c5ddeceACP c→cddec5eACP c+nadp c, EC 1.3.1.10
   h c H+ + nadph c Nicotinamide adenine dinucleotide phosphate - reduced + t3c5ddeceACP c Trans-3-cis-5-dodecenoyl-[acyl-carrier protein] -> nadp c Nicotinamide adenine dinucleotide phosphate + cddec5eACP c Cis-dodec-5-enoyl-[acyl-carrier protein] (n-C12:1)  (cytosol)
   Genes: WP_004089628

434. nadp c+2ppoh c⇌h c+nadph c+acetone c, EC 1.1.1.80
   nadp c Nicotinamide adenine dinucleotide phosphate + 2ppoh c 2-Propanol <-> h c H+ + nadph c Nicotinamide adenine dinucleotide phosphate - reduced + acetone c Acetone  (cytosol)
   Genes: WP_004090054 or WP_004090975

435. 2.0h c+2.0no c+2.0rdxr c→h2o c+n2o c+2.0rdxo c
   2 h c H+ + 2 rdxr c Rubredoxin reduced + 2 no c Nitric oxide -> 2 rdxo c Rubredoxin oxidized + h2o c H2O H2O + n2o c Nitrous oxide  (cytosol)

436. nadh c+2.0rdxo c→h c+nad c+2.0rdxr c
   nadh c Nicotinamide adenine dinucleotide - reduced + 2 rdxo c Rubredoxin oxidized -> h c H+ + 2 rdxr c Rubredoxin reduced + nad c Nicotinamide adenine dinucleotide  (cytosol)

437. h c+nadph c+tmrs2eACP c→myrsACP c+nadp c, EC 2.3.1.86
   h c H+ + nadph c Nicotinamide adenine dinucleotide phosphate - reduced + tmrs2eACP c Trans-Tetradec-2-enoyl-[acyl-carrier protein] -> nadp c Nicotinamide adenine dinucleotide phosphate + myrsACP c Myristoyl-ACP (n-C14:0ACP)  (cytosol)
   Genes: WP_004089628

438. myrsACP c+kdo2lipid4Ln c→ACP c+lipan c
   kdo2lipid4Ln c KDO(2)-lipid IV(A) with laurate (glucosediaminyl) + myrsACP c Myristoyl-ACP (n-C14:0ACP) -> ACP c Acyl carrier protein + lipan c KDO(2)-lipid (A) (glucosediaminyl)  (cytosol)

439. adphep LD c+lipan c→adp c+h c+hlipan c
   lipan c KDO(2)-lipid (A) (glucosediaminyl) + adphep LD c ADP-L-glycero-D-manno-heptose -> adp c ADP C10H12N5O10P2 + h c H+ + hlipan c Heptosyl-kdo2-lipidA (glucosediaminyl)  (cytosol)
   Genes: WP_004088625

440. adn c+h c+h2o c→ins c+nh4 c, EC 3.5.4.4
   h c H+ + adn c Adenosine + h2o c H2O H2O -> ins c Inosine + nh4 c Ammonium  (cytosol)

441. atp c+cdg c+nh4 c→adp c+h c+h2o c+pi c+preq0 c, EC 6.3.4.20
   cdg c 7-deaza-7-carboxyguanine + atp c ATP C10H12N5O13P3 + nh4 c Ammonium -> pi c Phosphate + adp c ADP C10H12N5O10P2 + h c H+ + h2o c H2O H2O + preq0 c 7-cyano-7-carbaguanine  (cytosol)
   Genes: WP_004089734

442. h c+nadph c+3ovegACP c→nadp c+3hvegACP c
   h c H+ + nadph c Nicotinamide adenine dinucleotide phosphate - reduced + 3ovegACP c 3-Oxo-veganoyl-ACP -> nadp c Nicotinamide adenine dinucleotide phosphate + 3hvegACP c 3-Hydroxyveganoyl-ACP  (cytosol)
   Genes: WP_012382419 or WP_004083473 or WP_004089628 or WP_004089106 or WP_004085289

443. 3hvegACP c→h2o c+tvegeACP c
   3hvegACP c 3-Hydroxyveganoyl-ACP -> h2o c H2O H2O + tvegeACP c Trans-veg-2-enoyl-ACP  (cytosol)
   Genes: WP_004089335

444. aspsa c+nadp c+pi c⇌4pasp c+h c+nadph c, EC 1.2.1.11
   pi c Phosphate + nadp c Nicotinamide adenine dinucleotide phosphate + aspsa c L-Aspartate 4-semialdehyde <-> 4pasp c 4-Phospho-L-aspartate + h c H+ + nadph c Nicotinamide adenine dinucleotide phosphate - reduced  (cytosol)
   Genes: WP_004090657

445. h c+nadph c+uaccg c→nadp c+uamr c, EC 1.3.1.98
   h c H+ + nadph c Nicotinamide adenine dinucleotide phosphate - reduced + uaccg c UDP-N-acetyl-3-O-(1-carboxyvinyl)-D-glucosamine -> uamr c UDP-N-acetylmuramate + nadp c Nicotinamide adenine dinucleotide phosphate  (cytosol)
   Genes: WP_004084645

446. dhf c+h c+nadph c⇌nadp c+thf c, EC 1.5.1.3
   h c H+ + nadph c Nicotinamide adenine dinucleotide phosphate - reduced + dhf c 7,8-Dihydrofolate <-> nadp c Nicotinamide adenine dinucleotide phosphate + thf c 5,6,7,8-Tetrahydrofolate  (cytosol)
   Genes: WP_004091064

447. thf c+gcvHalip c→mlthf c+nh4 c+gcvHdhlip c
   gcvHalip c S-Aminomethyldihydrolipoylprotein (gcvH) + thf c 5,6,7,8-Tetrahydrofolate -> mlthf c 5,10-Methylenetetrahydrofolate + gcvHdhlip c Dihydrolipolprotein (gcvH) + nh4 c Ammonium  (cytosol)

448. nad c+gcvHdhlip c⇌h c+nadh c+gcvhlipl c
   nad c Nicotinamide adenine dinucleotide + gcvHdhlip c Dihydrolipolprotein (gcvH) <-> h c H+ + nadh c Nicotinamide adenine dinucleotide - reduced + gcvhlipl c GcvH N6-(lipoyl)lysine  (cytosol)

449. gly c+h c+gcvhlipl c→co2 c+gcvHalip c
   h c H+ + gly c Glycine + gcvhlipl c GcvH N6-(lipoyl)lysine -> gcvHalip c S-Aminomethyldihydrolipoylprotein (gcvH) + co2 c CO2 CO2  (cytosol)

450. h c+malACP c+myrsACP c→3opalmACP c+ACP c+co2 c, EC 2.3.1.86
   h c H+ + malACP c Malonyl-[acyl-carrier protein] + myrsACP c Myristoyl-ACP (n-C14:0ACP) -> co2 c CO2 CO2 + 3opalmACP c 3-Oxohexadecanoyl-[acyl-carrier protein] + ACP c Acyl carrier protein  (cytosol)
   Genes: WP_004572837 or WP_011097914 or WP_011098136

451. accoa c+20.0h c+7.0malcoa c+14.0nadph c→7.0co2 c+8.0coa c+6.0h2o c+hdca c+14.0nadp c, EC 2.3.1.85, 2.3.1.41
   accoa c Acetyl-CoA + 20 h c H+ + 14 nadph c Nicotinamide adenine dinucleotide phosphate - reduced + 7 malcoa c Malonyl CoA C24H33N7O19P3S -> 7 co2 c CO2 CO2 + 14 nadp c Nicotinamide adenine dinucleotide phosphate + hdca c Hexadecanoate (n-C16:0) + 6 h2o c H2O H2O + 8 coa c Coenzyme A  (cytosol)

452. ac c+atp c+coa c→accoa c+amp c+ppi c, EC 6.2.1.1
   ac c Acetate + atp c ATP C10H12N5O13P3 + coa c Coenzyme A -> amp c AMP C10H12N5O7P + accoa c Acetyl-CoA + ppi c Diphosphate  (cytosol)
   Genes: WP_004088285

453. 3mob c+accoa c+h2o c→3c3hmp c+coa c+h c, EC 2.3.3.13
   accoa c Acetyl-CoA + 3mob c 3-Methyl-2-oxobutanoate + h2o c H2O H2O -> 3c3hmp c 3-Carboxy-3-hydroxy-4-methylpentanoate + h c H+ + coa c Coenzyme A  (cytosol)
   Genes: WP_011097913

454. 2ippm c+h2o c⇌3c3hmp c, EC 4.2.1.33
   2ippm c 2-Isopropylmaleate + h2o c H2O H2O <-> 3c3hmp c 3-Carboxy-3-hydroxy-4-methylpentanoate  (cytosol)
   Genes: WP_004091003 or WP_004091001

455. coa c+nad c+pyr c→accoa c+co2 c+nadh c, EC 1.2.4.1, 1.2.1.51, 1.8.1.4, 2.3.1.12
   nad c Nicotinamide adenine dinucleotide + pyr c Pyruvate + coa c Coenzyme A -> accoa c Acetyl-CoA + nadh c Nicotinamide adenine dinucleotide - reduced + co2 c CO2 CO2  (cytosol)

456. accoa c+h2o c+2ood c→glyc R c+pmcoa c
   accoa c Acetyl-CoA + 2ood c 2-oxooctanedioic acid + h2o c H2O H2O -> pmcoa c Pimeloyl-CoA + glyc R c (R)-Glycerate  (cytosol)

457. 2h3oppan c+h c+nadh c⇌glyc R c+nad c, EC 1.1.1.60
   h c H+ + nadh c Nicotinamide adenine dinucleotide - reduced + 2h3oppan c 2-Hydroxy-3-oxopropanoate <-> glyc R c (R)-Glycerate + nad c Nicotinamide adenine dinucleotide  (cytosol)

458. nad c+ihcit T c→co2 c+nadh c+ohexa c
   ihcit T c Threo-isohomocitrate + nad c Nicotinamide adenine dinucleotide -> nadh c Nicotinamide adenine dinucleotide - reduced + co2 c CO2 CO2 + ohexa c 2-oxohexanedioic acid  (cytosol)
   Genes: WP_004087529 or WP_011098088

459. h c+nadh c+toctd2eACP c→nad c+ocdcaACP c, EC 1.3.1.9
   h c H+ + nadh c Nicotinamide adenine dinucleotide - reduced + toctd2eACP c Trans-octadec-2-enoyl-[acyl-carrier protein] -> nad c Nicotinamide adenine dinucleotide + ocdcaACP c Octadecanoyl-ACP (n-C18:0ACP)  (cytosol)
   Genes: WP_004089628

460. h2o c+2.0nad c+uacmam c→3.0h c+2.0nadh c+uacmamu c, EC 1.1.1.336
   uacmam c UDP-N-acetyl-D-mannosamine + 2 nad c Nicotinamide adenine dinucleotide + h2o c H2O H2O -> 3 h c H+ + 2 nadh c Nicotinamide adenine dinucleotide - reduced + uacmamu c UDP-N-acetyl-D-mannosaminouronate  (cytosol)
   Genes: WP_004090155 or WP_004087335

461. h c+nadph c+t3c11vaceACP c→nadp c+octeACP c, EC 1.3.1.10
   h c H+ + nadph c Nicotinamide adenine dinucleotide phosphate - reduced + t3c11vaceACP c Trans-3-cis-11-vacceoyl-[acyl-carrier protein] -> nadp c Nicotinamide adenine dinucleotide phosphate + octeACP c Cis-octadec-11-enoyl-[acyl-carrier protein] (n-C18:1)  (cytosol)
   Genes: WP_004089628

462. 1pyr5c c+2.0h c+nadph c→nadp c+pro L c, EC 1.5.1.2
   2 h c H+ + nadph c Nicotinamide adenine dinucleotide phosphate - reduced + 1pyr5c c 1-Pyrroline-5-carboxylate -> pro L c L-Proline + nadp c Nicotinamide adenine dinucleotide phosphate  (cytosol)
   Genes: WP_004087478

463. atp c+pro L c+trnapro c→amp c+ppi c+protrna c, EC 6.1.1.15
   trnapro c TRNA(Pro) + pro L c L-Proline + atp c ATP C10H12N5O13P3 -> amp c AMP C10H12N5O7P + protrna c L-Prolyl-tRNA(Pro) + ppi c Diphosphate  (cytosol)
   Genes: WP_011098191

464. nad c+udpgalur c⇌2.0h c+nadh c+udpglcur c
   nad c Nicotinamide adenine dinucleotide + udpgalur c UDPgalacturonate <-> 2 h c H+ + nadh c Nicotinamide adenine dinucleotide - reduced + udpglcur c UDP-D-glucuronate  (cytosol)
   Genes: WP_011097543 or WP_004572812 or WP_004088689 or WP_004088268

465. atp c+r5p c⇌amp c+h c+prpp c, EC 2.7.6.1
   r5p c Alpha-D-Ribose 5-phosphate + atp c ATP C10H12N5O13P3 <-> amp c AMP C10H12N5O7P + h c H+ + prpp c 5-Phospho-alpha-D-ribose 1-diphosphate  (cytosol)
   Genes: WP_038228533

466. h c+oxa c→co2 c+for c, EC 4.1.1.2
   oxa c Oxalate + h c H+ -> for c Formate + co2 c CO2 CO2  (cytosol)

467. 4.0h c+iscu 2fe2s c→2fe2s c+iscu c
   4 h c H+ + iscu 2fe2s c IscU with bound [2Fe-2S] cluster -> 2fe2s c [2Fe-2S] iron-sulfur cluster + iscu c IscU scaffold protein  (cytosol)

468. 2fe1s c+iscssh c+iscu c→4.0h c+iscs c+iscu 2fe2s c
   iscssh c IscS with bound sulfur + 2fe1s c [2Fe-1S] desulfurated iron-sulfur cluster + iscu c IscU scaffold protein -> iscs c IscS sulfur acceptor protein + 4 h c H+ + iscu 2fe2s c IscU with bound [2Fe-2S] cluster  (cytosol)

469. h c+nadh c+tddec2eACP c→ddcaACP c+nad c
   h c H+ + nadh c Nicotinamide adenine dinucleotide - reduced + tddec2eACP c Trans-Dodec-2-enoyl-[acyl-carrier protein] -> nad c Nicotinamide adenine dinucleotide + ddcaACP c Dodecanoyl-ACP (n-C12:0ACP)  (cytosol)
   Genes: WP_004089628

470. ddcaACP c+kdo2lipid4n c→ACP c+kdo2lipid4Ln c
   kdo2lipid4n c KDO(2)-lipid IV(A) (glucosediaminyl) + ddcaACP c Dodecanoyl-ACP (n-C12:0ACP) -> ACP c Acyl carrier protein + kdo2lipid4Ln c KDO(2)-lipid IV(A) with laurate (glucosediaminyl)  (cytosol)
   Genes: WP_004090638 or WP_004087650

471. ddcaACP c+kdo2lipid4 c→ACP c+kdo2lipid4L c, EC 2.3.1.241
   kdo2lipid4 c KDO(2)-lipid IV(A) + ddcaACP c Dodecanoyl-ACP (n-C12:0ACP) -> ACP c Acyl carrier protein + kdo2lipid4L c KDO(2)-lipid IV(A) with laurate  (cytosol)
   Genes: WP_004090638 or WP_004087650

472. kdo2lipid4L c+myrsACP c→ACP c+lipa c, EC 2.3.1.243
   kdo2lipid4L c KDO(2)-lipid IV(A) with laurate + myrsACP c Myristoyl-ACP (n-C14:0ACP) -> lipa c KDO(2)-lipid (A) + ACP c Acyl carrier protein  (cytosol)

473. adphep LD c+lipa c→adp c+h c+hlipa c
   lipa c KDO(2)-lipid (A) + adphep LD c ADP-L-glycero-D-manno-heptose -> adp c ADP C10H12N5O10P2 + h c H+ + hlipa c Heptosyl-kdo2-lipidA  (cytosol)
   Genes: WP_004088625

474. h2o c+uacgam c⇌acmana c+h c+udp c, EC 5.1.3.14, 3.2.1.183, 5.1.3.7
   uacgam c UDP-N-acetyl-D-glucosamine + h2o c H2O H2O <-> acmana c N-Acetyl-D-mannosamine + h c H+ + udp c UDP C9H11N2O12P2  (cytosol)
   Genes: WP_011097543 or WP_004088689 or WP_004088268 or WP_004088690

475. acnam c⇌acmana c+pyr c, EC 4.1.3.3
   acnam c N-Acetylneuraminate <-> acmana c N-Acetyl-D-mannosamine + pyr c Pyruvate  (cytosol)
   Genes: WP_004089694

476. acmana c+atp c→acmanap c+adp c
   acmana c N-Acetyl-D-mannosamine + atp c ATP C10H12N5O13P3 -> adp c ADP C10H12N5O10P2 + acmanap c N-Acetyl-D-mannosamine 6-phosphate  (cytosol)
   Genes: WP_004083779

477. atp c+h2o c+pyr c→amp c+2.0h c+pep c+pi c, EC 2.7.9.2
   pyr c Pyruvate + atp c ATP C10H12N5O13P3 + h2o c H2O H2O -> amp c AMP C10H12N5O7P + pi c Phosphate + 2 h c H+ + pep c Phosphoenolpyruvate  (cytosol)
   Genes: WP_011097678

478. h c+malACP c+octACP c→ACP c+co2 c+3ovegACP c
   h c H+ + malACP c Malonyl-[acyl-carrier protein] + octACP c Octodecanoyl-ACP -> co2 c CO2 CO2 + ACP c Acyl carrier protein + 3ovegACP c 3-Oxo-veganoyl-ACP  (cytosol)

479. asp L c+h c→ala B c+co2 c, EC 4.1.1.15, 4.1.1.11
   h c H+ + asp L c L-Aspartate -> ala B c Beta-Alanine + co2 c CO2 CO2  (cytosol)
   Genes: WP_011097535

480. ala B c+atp c+pant R c→amp c+h c+pnto R c+ppi c, EC 6.3.2.1
   ala B c Beta-Alanine + pant R c (R)-Pantoate + atp c ATP C10H12N5O13P3 -> amp c AMP C10H12N5O7P + h c H+ + pnto R c (R)-Pantothenate + ppi c Diphosphate  (cytosol)
   Genes: WP_011097534

481. h c+5dpmev c→co2 c+m3hdp c
   h c H+ + 5dpmev c R 5 Diphosphomevalonate C6H10O10P2 -> co2 c CO2 CO2 + m3hdp c Methyl-3-hydroxyl diphosphate  (cytosol)

482. ipdp c+m3hdp c→ppi c+3hgrdp c
   m3hdp c Methyl-3-hydroxyl diphosphate + ipdp c Isopentenyl diphosphate -> 3hgrdp c 3-hydroxy-geranyl diphsophate + ppi c Diphosphate  (cytosol)
   Genes: WP_004083792

483. ipdp c+3hgrdp c→ppi c+3hfrdp c
   3hgrdp c 3-hydroxy-geranyl diphsophate + ipdp c Isopentenyl diphosphate -> ppi c Diphosphate + 3hfrdp c 3-hydroxy-farnesyl diphosphate  (cytosol)
   Genes: WP_011097592 or WP_004083792

484. ipdp c+3hfrdp c→ppi c+3hggdp c
   ipdp c Isopentenyl diphosphate + 3hfrdp c 3-hydroxy-farnesyl diphosphate -> ppi c Diphosphate + 3hggdp c 3-hydroxy-geranylgeranyl diphosphate  (cytosol)
   Genes: WP_011098141 or WP_011097592

485. gggp c+3hggdp c→ppi c+3hdgggp c
   gggp c (S)-3-O-geranylgeranylglyceryl phosphate + 3hggdp c 3-hydroxy-geranylgeranyl diphosphate -> 3hdgggp c 2-O-(3'-hydroxy)geranyl-3-O-geranyl-sn-glycerol + ppi c Diphosphate  (cytosol)

486. ctp c+h c+3hdgggp c→ppi c+3hcdgggp c
   h c H+ + 3hdgggp c 2-O-(3'-hydroxy)geranyl-3-O-geranyl-sn-glycerol + ctp c CTP C9H12N3O14P3 -> 3hcdgggp c CDP-2-O-(3'-hydroxy)geranyl-3-O-geranyl-sn-glycerol + ppi c Diphosphate  (cytosol)

487. h c+nadph c+copre6 c→nadp c+codhpre6 c, EC 1.3.1.54
   h c H+ + nadph c Nicotinamide adenine dinucleotide phosphate - reduced + copre6 c Cobalt-precorrin 6 -> nadp c Nicotinamide adenine dinucleotide phosphate + codhpre6 c Cobalt-dihydro-precorrin 6  (cytosol)

488. h c+nadh c+2tcc c→nad c+sec c
   h c H+ + nadh c Nicotinamide adenine dinucleotide - reduced + 2tcc c 2-(sulfomethyl)thiazolidine-4-carboxylic acid -> sec c Sulfoethylcysteine + nad c Nicotinamide adenine dinucleotide  (cytosol)

489. 3c2hmp c+nad c→3c4mop c+h c+nadh c, EC 1.1.1.85
   3c2hmp c 3-Carboxy-2-hydroxy-4-methylpentanoate + nad c Nicotinamide adenine dinucleotide -> h c H+ + nadh c Nicotinamide adenine dinucleotide - reduced + 3c4mop c 3-Carboxy-4-methyl-2-oxopentanoate  (cytosol)
   Genes: WP_004087529 or WP_011098088

490. akg c+gln L c+h c+nadph c→2.0glu L c+nadp c, EC 1.4.1.13
   akg c 2-Oxoglutarate + h c H+ + nadph c Nicotinamide adenine dinucleotide phosphate - reduced + gln L c L-Glutamine -> 2 glu L c L-Glutamate + nadp c Nicotinamide adenine dinucleotide phosphate  (cytosol)

491. glu L c+pser L c→pi c+nacg c
   pser L c O-Phospho-L-serine + glu L c L-Glutamate -> pi c Phosphate + nacg c N-(1-amino-1-carboxy-2-ethyl)-glutamic acid  (cytosol)
   Genes: WP_004088146

492. pep c+skm5p c⇌3psme c+pi c, EC 2.5.1.19
   skm5p c Shikimate 5-phosphate + pep c Phosphoenolpyruvate <-> pi c Phosphate + 3psme c 5-O-(1-Carboxyvinyl)-3-phosphoshikimate  (cytosol)
   Genes: WP_004091079

493. 3psme c→chor c+pi c, EC 4.2.3.5
   3psme c 5-O-(1-Carboxyvinyl)-3-phosphoshikimate -> pi c Phosphate + chor c Chorismate  (cytosol)
   Genes: WP_004090653

494. chor c+gln L c→4adcho c+glu L c, EC 2.6.1.85
   chor c Chorismate + gln L c L-Glutamine -> 4adcho c 4-amino-4-deoxychorismate + glu L c L-Glutamate  (cytosol)
   Genes: WP_004572884 or WP_004572977

495. akg c+val L c⇌3mob c+glu L c, EC 2.6.1.6, 2.6.1.42
   akg c 2-Oxoglutarate + val L c L-Valine <-> 3mob c 3-Methyl-2-oxobutanoate + glu L c L-Glutamate  (cytosol)
   Genes: WP_011097801

496. 3mob c+h2o c+mlthf c→2dhp c+thf c, EC 2.1.2.11
   3mob c 3-Methyl-2-oxobutanoate + mlthf c 5,10-Methylenetetrahydrofolate + h2o c H2O H2O -> thf c 5,6,7,8-Tetrahydrofolate + 2dhp c 2-Dehydropantoate  (cytosol)
   Genes: WP_004572960

497. ser L c+thf c⇌gly c+h2o c+mlthf c, EC 2.1.2.1
   thf c 5,6,7,8-Tetrahydrofolate + ser L c L-Serine <-> gly c Glycine + mlthf c 5,10-Methylenetetrahydrofolate + h2o c H2O H2O  (cytosol)
   Genes: WP_012382734

498. atp c+gly c+trnagly c→amp c+glytrna c+ppi c, EC 6.1.1.14
   gly c Glycine + trnagly c TRNA(Gly) + atp c ATP C10H12N5O13P3 -> amp c AMP C10H12N5O7P + ppi c Diphosphate + glytrna c Glycyl-tRNA(Gly)  (cytosol)

499. dump c+mlthf c→dhf c+dtmp c, EC 2.1.1.45
   mlthf c 5,10-Methylenetetrahydrofolate + dump c DUMP C9H11N2O8P -> dtmp c DTMP C10H13N2O8P + dhf c 7,8-Dihydrofolate  (cytosol)
   Genes: WP_011098074

500. atp c+dtmp c⇌adp c+dtdp c, EC 2.7.4.9, 2.7.4.12, 2.7.4.13
   dtmp c DTMP C10H13N2O8P + atp c ATP C10H12N5O13P3 <-> adp c ADP C10H12N5O10P2 + dtdp c DTDP C10H13N2O11P2  (cytosol)
   Genes: WP_004088726

501. atp c+dtdp c⇌adp c+dttp c, EC 2.7.4.6
   dtdp c DTDP C10H13N2O11P2 + atp c ATP C10H12N5O13P3 <-> adp c ADP C10H12N5O10P2 + dttp c DTTP C10H13N2O14P3  (cytosol)
   Genes: WP_004083578

502. dttp c+h2o c→dtmp c+h c+ppi c, EC 3.6.1.9, 3.6.1.19
   dttp c DTTP C10H13N2O14P3 + h2o c H2O H2O -> h c H+ + dtmp c DTMP C10H13N2O8P + ppi c Diphosphate  (cytosol)
   Genes: WP_011097520

503. 2.0h c+nadh c+f430p1 c→nad c+f430p2 c
   2 h c H+ + nadh c Nicotinamide adenine dinucleotide - reduced + f430p1 c Coenzyme F390 precursor 1 -> nad c Nicotinamide adenine dinucleotide + f430p2 c Coenzyme F430 precursor 2  (cytosol)

504. histd c+nad c→h c+nadh c+htdol L c
   histd c L-Histidinol + nad c Nicotinamide adenine dinucleotide -> h c H+ + nadh c Nicotinamide adenine dinucleotide - reduced + htdol L c L-Histidinal  (cytosol)
   Genes: WP_011098024

505. h c+hexACP c+malACP c→ACP c+co2 c+3oxocACP c
   h c H+ + malACP c Malonyl-[acyl-carrier protein] + hexACP c Hexanoyl-ACP (n-C6:0ACP) -> co2 c CO2 CO2 + 3oxocACP c 3-oxooctanoyl-acp + ACP c Acyl carrier protein  (cytosol)

506. h c+nadh c+oaa c→mal L c+nad c, EC 1.1.1.299, 1.1.1.37
   h c H+ + nadh c Nicotinamide adenine dinucleotide - reduced + oaa c Oxaloacetate -> nad c Nicotinamide adenine dinucleotide + mal L c L-Malate  (cytosol)
   Genes: WP_004090203

507. mal L c+mqn7 c→oaa c+mql7 c
   mqn7_c_Menaquinone 7 C46H64O2 + mal L c L-Malate -> oaa c Oxaloacetate + mql7_c_Menaquinol 7 C46H66O2  (cytosol)
   Genes: WP_004089665

508. oaa c+Largn c⇌asp L c+pphn c
   Largn c L-Arogenate + oaa c Oxaloacetate <-> pphn c Prephenate + asp L c L-Aspartate  (cytosol)
   Genes: WP_004083408

509. asp L c+cbp c→cbasp c+h c+pi c, EC 2.1.3.2
   asp L c L-Aspartate + cbp c Carbamoyl phosphate -> pi c Phosphate + h c H+ + cbasp c N-Carbamoyl-L-aspartate  (cytosol)
   Genes: WP_038231721

510. h c+h2mb4p c+nadh c→dmpp c+h2o c+nad c, EC 1.17.1.2
   h c H+ + nadh c Nicotinamide adenine dinucleotide - reduced + h2mb4p c 1-hydroxy-2-methyl-2-(E)-butenyl 4-diphosphate -> nad c Nicotinamide adenine dinucleotide + dmpp c Dimethylallyl diphosphate + h2o c H2O H2O  (cytosol)
   Genes: WP_004088396

511. dmpp c+ipdp c→grdp c+ppi c, EC 2.5.1.1
   dmpp c Dimethylallyl diphosphate + ipdp c Isopentenyl diphosphate -> grdp c Geranyl diphosphate + ppi c Diphosphate  (cytosol)
   Genes: WP_011098141 or WP_004083792

512. asp L c+nad c→2.0h c+iasp c+nadh c, EC 1.4.1.21
   nad c Nicotinamide adenine dinucleotide + asp L c L-Aspartate -> 2 h c H+ + nadh c Nicotinamide adenine dinucleotide - reduced + iasp c Iminoaspartate  (cytosol)
   Genes: WP_004089284 or WP_004572875

513. h c+nadph c+t3c9palmeACP c→hdeACP c+nadp c, EC 1.3.1.10
   h c H+ + nadph c Nicotinamide adenine dinucleotide phosphate - reduced + t3c9palmeACP c Trans-3-cis-9-palmitoleoyl-[acyl-carrier protein] -> hdeACP c Cis-hexadec-9-enoyl-[acyl-carrier protein] (n-C16:1) + nadp c Nicotinamide adenine dinucleotide phosphate  (cytosol)
   Genes: WP_004089628

514. glyald c+h c+nadh c⇌glyc c+nad c, EC 1.1.1.72, 1.1.1.21
   h c H+ + nadh c Nicotinamide adenine dinucleotide - reduced + glyald c D-Glyceraldehyde <-> glyc c Glycerol + nad c Nicotinamide adenine dinucleotide  (cytosol)
   Genes: WP_004090054 or WP_004089790 or WP_004090975

515. atp c+glyc c→adp c+glyc3p c+h c, EC 2.7.1.30
   glyc c Glycerol + atp c ATP C10H12N5O13P3 -> adp c ADP C10H12N5O10P2 + h c H+ + glyc3p c Glycerol 3-phosphate  (cytosol)
   Genes: WP_004088276

516. cdpdddecg c+glyc3p c→cmp c+h c+pgp120 c, EC 2.7.8.5
   glyc3p c Glycerol 3-phosphate + cdpdddecg c CDP-1,2-didodecanoylglycerol -> h c H+ + cmp c CMP C9H12N3O8P + pgp120 c Phosphatidylglycerophosphate (didodecanoyl, n-C12:0)  (cytosol)
   Genes: WP_004089556

517. acgam1p c+h c+utp c→ppi c+uacgam c, EC 2.7.7.23
   utp c UTP C9H11N2O15P3 + h c H+ + acgam1p c N-Acetyl-D-glucosamine 1-phosphate -> uacgam c UDP-N-acetyl-D-glucosamine + ppi c Diphosphate  (cytosol)
   Genes: WP_172632651

518. uacgam c+uagmda c→h c+uaagmda c+udp c, EC 2.4.1.227
   uacgam c UDP-N-acetyl-D-glucosamine + uagmda c Undecaprenyl-diphospho-N-acetylmuramoyl-L-alanyl-D-glutamyl-meso-2,6-diaminopimeloyl-D-alanyl-D-alanine -> uaagmda c Undecaprenyl-diphospho-N-acetylmuramoyl-(N-acetylglucosamine)-L-ala-D-glu-meso-2,6-diaminopimeloyl-D-ala-D-ala + h c H+ + udp c UDP C9H11N2O12P2  (cytosol)
   Genes: WP_012382750

519. h c+malACP c+isovACP c→ACP c+co2 c+5m3hhACP c
   h c H+ + malACP c Malonyl-[acyl-carrier protein] + isovACP c Isovaleryl-ACP -> co2 c CO2 CO2 + ACP c Acyl carrier protein + 5m3hhACP c 5-methyl-3-oxo-hexanoyl-ACP  (cytosol)

520. 4.0h c+o2 c+4.0rdxr c→2.0h2o c+4.0rdxo c
   4 h c H+ + 4 rdxr c Rubredoxin reduced + o2 c O2 O2 -> 4 rdxo c Rubredoxin oxidized + 2 h2o c H2O H2O  (cytosol)

521. 4.0h c+uppg1 c⇌4.0co2 c+cpppg1 c, EC 4.1.1.37
   4 h c H+ + uppg1_c_Uroporphyrinogen I <-> cpppg1 c Coproporphyrinogen I + 4 co2 c CO2 CO2  (cytosol)
   Genes: WP_004090618

522. dcaACP c+h c+malACP c→ACP c+co2 c+3oxddACP c
   h c H+ + malACP c Malonyl-[acyl-carrier protein] + dcaACP c Decanoyl-ACP (n-C10:0ACP) -> co2 c CO2 CO2 + ACP c Acyl carrier protein + 3oxddACP c 3-oxododecanoyl-acp  (cytosol)

523. mana c+nad c⇌fruur c+h c+nadh c, EC 1.1.1.57
   nad c Nicotinamide adenine dinucleotide + mana c D-Mannonate <-> h c H+ + nadh c Nicotinamide adenine dinucleotide - reduced + fruur c D-Fructuronate  (cytosol)

524. glcur c⇌fruur c, EC 5.3.1.12
   glcur c D-Glucuronate <-> fruur c D-Fructuronate  (cytosol)

525. h c+nh4oh c⇌h2o c+nh4 c
   h c H+ + nh4oh c Ammonium hydroxide <-> h2o c H2O H2O + nh4 c Ammonium  (cytosol)

526. h2o c+iad c⇌nh4 c+ind3ac c, EC 3.5.1.4
   iad_c_Indole 3 acetamide C10H10N2O + h2o c H2O H2O <-> ind3ac c Indole 3 acetate C10H8NO2 + nh4 c Ammonium  (cytosol)
   Genes: WP_004088445 or WP_004088475

527. h2o c+4gudbd c⇌nh4 c+4gudbutn c, EC 3.5.1.4
   4gudbd_c_4 Guanidinobutanamide C5H13N4O + h2o c H2O H2O <-> 4gudbutn_c_4 Guanidinobutanoate C5H11N3O2 + nh4 c Ammonium  (cytosol)
   Genes: WP_004088445 or WP_004088475

528. atp c+nh4 c+utp c→adp c+ctp c+2.0h c+pi c, EC 6.3.4.2
   utp c UTP C9H11N2O15P3 + atp c ATP C10H12N5O13P3 + nh4 c Ammonium -> pi c Phosphate + adp c ADP C10H12N5O10P2 + 2 h c H+ + ctp c CTP C9H12N3O14P3  (cytosol)
   Genes: WP_004090560

529. ctp c+h2o c→cdp c+h c+pi c, EC 3.6.1.15, 3.6.1.5
   ctp c CTP C9H12N3O14P3 + h2o c H2O H2O -> pi c Phosphate + h c H+ + cdp c CDP C9H12N3O11P2  (cytosol)
   Genes: WP_011097758

530. cdp c+trdrd c→dcdp c+h2o c+trdox c, EC 1.17.4.1
   cdp c CDP C9H12N3O11P2 + trdrd c Reduced thioredoxin -> dcdp c DCDP C9H12N3O10P2 + trdox c Oxidized thioredoxin + h2o c H2O H2O  (cytosol)

531. atp c+dcmp c⇌adp c+dcdp c, EC 2.7.4.25, 2.7.4.14, 2.7.4.13
   dcmp c DCMP C9H12N3O7P + atp c ATP C10H12N5O13P3 <-> adp c ADP C10H12N5O10P2 + dcdp c DCDP C9H12N3O10P2  (cytosol)
   Genes: WP_004088434

532. atp c+dcdp c⇌adp c+dctp c, EC 2.7.4.6
   dcdp c DCDP C9H12N3O10P2 + atp c ATP C10H12N5O13P3 <-> adp c ADP C10H12N5O10P2 + dctp c DCTP C9H12N3O13P3  (cytosol)
   Genes: WP_004083578

533. dctp c+h2o c→dcdp c+h c+pi c, EC 3.6.1.15
   dctp c DCTP C9H12N3O13P3 + h2o c H2O H2O -> pi c Phosphate + h c H+ + dcdp c DCDP C9H12N3O10P2  (cytosol)
   Genes: WP_011097758

534. h c+malACP c+tdeACP c→3ocpalm9eACP c+ACP c+co2 c, EC 2.3.1.41
   h c H+ + malACP c Malonyl-[acyl-carrier protein] + tdeACP c Cis-tetradec-7-enoyl-[acyl-carrier protein] (n-C14:1) -> 3ocpalm9eACP c 3-oxo-cis-palm-9-eoyl-[acyl-carrier protein] + co2 c CO2 CO2 + ACP c Acyl carrier protein  (cytosol)
   Genes: WP_004572837 or WP_011097914 or WP_011098136

535. h c+orot5p c→co2 c+ump c, EC 4.1.1.23
   h c H+ + orot5p c Orotidine 5'-phosphate -> co2 c CO2 CO2 + ump c UMP C9H11N2O9P  (cytosol)
   Genes: WP_011097479

536. udcpp c+uamaglaa c⇌ump c+updpamaglaa c
   udcpp c Undecaprenyl phosphate + uamaglaa c UDP-N-acetyl-alpha-D-muramoyl-L-alanyl-gamma-D-glutamyl-L-lysyl-D-alanyl-D-alanine <-> updpamaglaa c Undecaprenyl-diphospho-N-acetylmuramoyl-L-alanyl-gamma-D-glutamyl-L-lysyl- D-alanyl-D-alanine + ump c UMP C9H11N2O9P  (cytosol)
   Genes: WP_004084478

537. atp c+ump c⇌adp c+udp c, EC 2.7.4.22, 2.7.4.14, 2.7.4.4
   atp c ATP C10H12N5O13P3 + ump c UMP C9H11N2O9P <-> adp c ADP C10H12N5O10P2 + udp c UDP C9H11N2O12P2  (cytosol)
   Genes: WP_004088434 or WP_004089310

538. atp c+udp c⇌adp c+utp c, EC 2.7.4.6
   udp c UDP C9H11N2O12P2 + atp c ATP C10H12N5O13P3 <-> utp c UTP C9H11N2O15P3 + adp c ADP C10H12N5O10P2  (cytosol)
   Genes: WP_004083578

539. h2o c+utp c→h c+pi c+udp c, EC 3.6.1.15, 3.6.1.5, 3.1.3.2, 3.6.1.39
   utp c UTP C9H11N2O15P3 + h2o c H2O H2O -> pi c Phosphate + h c H+ + udp c UDP C9H11N2O12P2  (cytosol)
   Genes: WP_011097758

540. h c+nadph c+tpalm2eACP c→nadp c+palmACP c, EC 1.3.1.10
   h c H+ + nadph c Nicotinamide adenine dinucleotide phosphate - reduced + tpalm2eACP c Trans-Hexadec-2-enoyl-[acyl-carrier protein] -> nadp c Nicotinamide adenine dinucleotide phosphate + palmACP c Palmitoyl-ACP (n-C16:0ACP)  (cytosol)
   Genes: WP_004089628

541. h c+malACP c+palmACP c→3ooctdACP c+ACP c+co2 c, EC 2.3.1.41
   h c H+ + malACP c Malonyl-[acyl-carrier protein] + palmACP c Palmitoyl-ACP (n-C16:0ACP) -> 3ooctdACP c 3-Oxooctadecanoyl-[acyl-carrier protein] + co2 c CO2 CO2 + ACP c Acyl carrier protein  (cytosol)
   Genes: WP_004572837 or WP_011097914 or WP_011098136

542. glu5p c+h c+nadh c→glu5sa c+nad c+pi c, EC 1.2.1.41
   glu5p c L-Glutamate 5-phosphate + h c H+ + nadh c Nicotinamide adenine dinucleotide - reduced -> pi c Phosphate + nad c Nicotinamide adenine dinucleotide + glu5sa c L-Glutamate 5-semialdehyde  (cytosol)
   Genes: WP_004087888

543. nad c+udpglcur c→co2 c+nadh c+udpLa4o c, EC 1.1.1.305
   nad c Nicotinamide adenine dinucleotide + udpglcur c UDP-D-glucuronate -> nadh c Nicotinamide adenine dinucleotide - reduced + co2 c CO2 CO2 + udpLa4o c UDP-4-keto-pyranose  (cytosol)
   Genes: WP_004088689 or WP_004088268

544. h c+nadh c+thex2eACP c→hexACP c+nad c
   h c H+ + nadh c Nicotinamide adenine dinucleotide - reduced + thex2eACP c Trans-Hex-2-enoyl-[acyl-carrier protein] -> nad c Nicotinamide adenine dinucleotide + hexACP c Hexanoyl-ACP (n-C6:0ACP)  (cytosol)
   Genes: WP_004089628

545. dhor S c+nad c⇌h c+nadh c+orot c
   nad c Nicotinamide adenine dinucleotide + dhor S c (S)-Dihydroorotate -> h c H+ + nadh c Nicotinamide adenine dinucleotide - reduced + orot c Orotate C5H3N2O4  (cytosol)
   Genes: WP_004090333 Closed in the default model.

546. h c+h2o c+5mcsn c→nh4 c+thym c, EC 3.5.4.1
   h c H+ + 5mcsn c 5-Methylcytosine + h2o c H2O H2O -> thym c Thymine C5H6N2O2 + nh4 c Ammonium  (cytosol)
   Genes: WP_011097581

547. chor c+nh4 c→anth c+h c+h2o c+pyr c, EC 4.1.3.27
   chor c Chorismate + nh4 c Ammonium -> anth c Anthranilate + h c H+ + pyr c Pyruvate + h2o c H2O H2O  (cytosol)

548. anth c+prpp c→ppi c+pran c, EC 2.4.2.18
   anth c Anthranilate + prpp c 5-Phospho-alpha-D-ribose 1-diphosphate -> pran c N-(5-Phospho-D-ribosyl)anthranilate + ppi c Diphosphate  (cytosol)
   Genes: WP_004572976

549. pran c→2cpr5p c, EC 5.3.1.24
   pran c N-(5-Phospho-D-ribosyl)anthranilate -> 2cpr5p c 1-(2-Carboxyphenylamino)-1-deoxy-D-ribulose 5-phosphate  (cytosol)
   Genes: WP_004090663

550. epmeACP c+h c+nadph c→nadp c+pmeACP c, EC 1.3.1.10
   h c H+ + nadph c Nicotinamide adenine dinucleotide phosphate - reduced + epmeACP c Enoylpimeloyl-[acyl-carrier protein] methyl ester -> pmeACP c Pimeloyl-[acyl-carrier protein] methyl ester + nadp c Nicotinamide adenine dinucleotide phosphate  (cytosol)
   Genes: WP_004089628

551. h2o c+pmeACP c→meoh c+pimACP c, EC 3.1.1.85
   pmeACP c Pimeloyl-[acyl-carrier protein] methyl ester + h2o c H2O H2O -> pimACP c Pimeloyl-[acyl-carrier protein] + meoh c Methanol  (cytosol)
   Genes: WP_004090643

552. meoh c+com c→h2o c+mcom c, EC 2.1.1.246, 2.1.1.90
   meoh c Methanol + com c Coenzyme m -> mcom c Methylcoenzyme m + h2o c H2O H2O  (cytosol)

553. accoa c+h c+malACP c→actACP c+co2 c+coa c, EC 2.3.1.180
   accoa c Acetyl-CoA + h c H+ + malACP c Malonyl-[acyl-carrier protein] -> actACP c Acetoacetyl-ACP + co2 c CO2 CO2 + coa c Coenzyme A  (cytosol)
   Genes: WP_004572837 or WP_011097914 or WP_011098136

554. 2obut c+coa c+nad c→co2 c+nadh c+ppcoa c
   2obut c 2-Oxobutanoate + nad c Nicotinamide adenine dinucleotide + coa c Coenzyme A -> nadh c Nicotinamide adenine dinucleotide - reduced + co2 c CO2 CO2 + ppcoa c Propanoyl-CoA  (cytosol)

555. nadh c+2.0co2dam c→h c+nad c+2.0co1dam c
   nadh c Nicotinamide adenine dinucleotide - reduced + 2 co2dam c Cob(II)yrinate a,c diamide -> 2 co1dam c Cob(I)yrinate a,c diamide + h c H+ + nad c Nicotinamide adenine dinucleotide  (cytosol)

556. h c+nadph c+skpmeACP c→nadp c+3hpmeACP c
   h c H+ + nadph c Nicotinamide adenine dinucleotide phosphate - reduced + skpmeACP c 3-Ketopimeloyl-ACP methyl ester -> 3hpmeACP c 3-Hydroxypimeloyl-ACP methyl ester + nadp c Nicotinamide adenine dinucleotide phosphate  (cytosol)
   Genes: WP_012382419 or WP_004083473 or WP_004089628 or WP_004089106 or WP_004085289

557. 3hpmeACP c→epmeACP c+h2o c
   3hpmeACP c 3-Hydroxypimeloyl-ACP methyl ester -> h2o c H2O H2O + epmeACP c Enoylpimeloyl-[acyl-carrier protein] methyl ester  (cytosol)
   Genes: WP_004089335

558. adp c+h c+pep c→atp c+pyr c, EC 2.7.1.40
   adp c ADP C10H12N5O10P2 + h c H+ + pep c Phosphoenolpyruvate -> pyr c Pyruvate + atp c ATP C10H12N5O13P3  (cytosol)
   Genes: WP_004088137

559. h2o c+pyr c+mqn7 c→ac c+co2 c+mql7 c
   mqn7_c_Menaquinone 7 C46H64O2 + pyr c Pyruvate + h2o c H2O H2O -> ac c Acetate + co2 c CO2 CO2 + mql7_c_Menaquinol 7 C46H66O2  (cytosol)
   Genes: WP_004572809

560. accoa c+h2o c+pyr c→coa c+h c+citm c
   accoa c Acetyl-CoA + pyr c Pyruvate + h2o c H2O H2O -> h c H+ + citm c Citramalate + coa c Coenzyme A  (cytosol)
   Genes: WP_011097913

561. citm c⇌h2o c+citac c
   citm c Citramalate <-> citac c Citraconate + h2o c H2O H2O  (cytosol)

562. h2o c+citac c⇌r3mmal c, EC 4.2.1.35
   citac c Citraconate + h2o c H2O H2O <-> r3mmal c D-erythro-3-Methylmalate  (cytosol)

563. accoa c+hom L c⇌coa c+achms c, EC 2.3.1.31
   accoa c Acetyl-CoA + hom L c L-Homoserine <-> achms c O Acetyl L homoserine C6H11NO4 + coa c Coenzyme A  (cytosol)
   Genes: WP_012382741 or WP_004088494

564. 3mob c+coa c+nad c→co2 c+nadh c+ibcoa c, EC 1.2.1.25
   3mob c 3-Methyl-2-oxobutanoate + nad c Nicotinamide adenine dinucleotide + coa c Coenzyme A -> nadh c Nicotinamide adenine dinucleotide - reduced + ibcoa c Isobutyryl-CoA + co2 c CO2 CO2  (cytosol)

565. moadamp c+nadh c+sufsesh c→amp c+moadcosh c+nad c+sufse c
   moadamp c MoaD Protein with bound AMP + nadh c Nicotinamide adenine dinucleotide - reduced + sufsesh c SufSE with bound sulfur -> amp c AMP C10H12N5O7P + sufse c SufSE sulfur acceptor complex + nad c Nicotinamide adenine dinucleotide + moadcosh c MoaD Protein with thiocarboxylate  (cytosol)
   Genes: WP_004091068

566. mlthf c+nad c→methf c+nadh c, EC 1.5.1.15
   mlthf c 5,10-Methylenetetrahydrofolate + nad c Nicotinamide adenine dinucleotide -> nadh c Nicotinamide adenine dinucleotide - reduced + methf c 5,10-Methenyltetrahydrofolate  (cytosol)
   Genes: WP_004088423

567. nadh c+2.0no c+2.0o2 c→h c+nad c+2.0no3 c, EC 1.14.12.17
   nadh c Nicotinamide adenine dinucleotide - reduced + 2 no c Nitric oxide + 2 o2 c O2 O2 -> h c H+ + nad c Nicotinamide adenine dinucleotide + 2 no3 c Nitrate  (cytosol)
   Genes: WP_004087135

568. h c+nadph c+tdec2eACP c→dcaACP c+nadp c, EC 2.3.1.86
   tdec2eACP c Trans-Dec-2-enoyl-[acyl-carrier protein] + h c H+ + nadph c Nicotinamide adenine dinucleotide phosphate - reduced -> nadp c Nicotinamide adenine dinucleotide phosphate + dcaACP c Decanoyl-ACP (n-C10:0ACP)  (cytosol)
   Genes: WP_004089628

569. h c+malACP c+myrsACP c→ACP c+co2 c+3oxhdACP c
   h c H+ + malACP c Malonyl-[acyl-carrier protein] + myrsACP c Myristoyl-ACP (n-C14:0ACP) -> co2 c CO2 CO2 + ACP c Acyl carrier protein + 3oxhdACP c 3-oxohexadecanoyl-acp  (cytosol)

570. air c+co2 c⇌5aizc c+h c, EC 4.1.1.21
   co2 c CO2 CO2 + air c 5-amino-1-(5-phospho-D-ribosyl)imidazole <-> h c H+ + 5aizc c 5-amino-1-(5-phospho-D-ribosyl)imidazole-4-carboxylate  (cytosol)
   Genes: WP_011098337

571. 5aizc c+asp L c+atp c→25aics c+adp c+h c+pi c, EC 6.3.2.6
   5aizc c 5-amino-1-(5-phospho-D-ribosyl)imidazole-4-carboxylate + asp L c L-Aspartate + atp c ATP C10H12N5O13P3 -> pi c Phosphate + adp c ADP C10H12N5O10P2 + h c H+ + 25aics c (S)-2-[5-Amino-1-(5-phospho-D-ribosyl)imidazole-4-carboxamido]succinate  (cytosol)
   Genes: WP_004572982

572. akg c+gln L c+2.0h c+fdxr 42 c→2.0glu L c+fdxo 42 c
   akg c 2-Oxoglutarate + 2 h c H+ + fdxr 42 c Ferredoxin (reduced form 4:2) + gln L c L-Glutamine -> fdxo 42 c Ferredoxin (oxidized form 4:2) + 2 glu L c L-Glutamate  (cytosol)
   Genes: WP_004087485

573. atp c+dhpt c+glu L c→adp c+dhf c+h c+pi c, EC 6.3.2.17, 6.3.2.12
   dhpt c Dihydropteroate + glu L c L-Glutamate + atp c ATP C10H12N5O13P3 -> pi c Phosphate + adp c ADP C10H12N5O10P2 + h c H+ + dhf c 7,8-Dihydrofolate  (cytosol)
   Genes: WP_004572854

574. h c+h2o c+25dhpp c→5apru c+nh4 c
   h c H+ + 25dhpp c 2 5 Diamino 6 hydroxy 4 5 phosphoribosylamino pyrimidine C9H14N5O8P + h2o c H2O H2O -> 5apru c 5-Amino-6-(5'-phosphoribosylamino)uracil + nh4 c Ammonium  (cytosol)
   Genes: WP_004089675

575. nh4 c+gcvHL c→h c+gcvHL nh3 c
   gcvHL c Gcvh-L protein + nh4 c Ammonium -> h c H+ + gcvHL nh3 c Ammonium bound gcvh-L protein  (cytosol)

576. h c+nadh c+tmrs2eACP c→myrsACP c+nad c
   h c H+ + nadh c Nicotinamide adenine dinucleotide - reduced + tmrs2eACP c Trans-Tetradec-2-enoyl-[acyl-carrier protein] -> nad c Nicotinamide adenine dinucleotide + myrsACP c Myristoyl-ACP (n-C14:0ACP)  (cytosol)
   Genes: WP_004089628